Pathway: Fatty acid metabolism - Deinococcus taeanensis
KEGG pathway dtae01212
Organism: Deinococcus taeanensis (Prokaryotes > Bacteria > Deinococcota > Deinococcus)
Derived from the reference map by orthology, which does not show that the pathway is active here.
Class: Pathway map

[Fatty acid biosynthesis, elongation (module M00083, complete in this genome)]
Step 1: Acetyl-[acyl-carrier protein] + Malonyl-[acyl-carrier protein] => Acetoacetyl-[acp]. Acetyl-[acyl-carrier protein] + Malonyl-[acyl-carrier protein] <=> Acetoacetyl-[acp] + CO2 + Acyl-carrier protein (R04355, EC 2.3.1.179). Catalysed by 3-oxoacyl-[acyl-carrier-protein] synthase II: fabF (LAJ19_10650).
Step 2: Acetoacetyl-[acp] => (3R)-3-Hydroxybutanoyl-[acyl-carrier protein]. (3R)-3-Hydroxybutanoyl-[acyl-carrier protein] + NADP+ <=> Acetoacetyl-[acp] + NADPH + H+ (R04533, EC 1.1.1.100). Catalysed by 3-oxoacyl-[acyl-carrier protein] reductase: tmpR (LAJ19_01585), LAJ19_09975, fabG (LAJ19_10660), LAJ19_14075, LAJ19_14365, LAJ19_17250.
Step 3: (3R)-3-Hydroxybutanoyl-[acyl-carrier protein] => But-2-enoyl-[acyl-carrier protein]. (3R)-3-Hydroxybutanoyl-[acyl-carrier protein] <=> But-2-enoyl-[acyl-carrier protein] + H2O (R04428, EC 4.2.1.59). Catalysed by 3-hydroxyacyl-[acyl-carrier-protein] dehydratase: fabZ (LAJ19_05795).
Step 4: But-2-enoyl-[acyl-carrier protein] => Butyryl-[acp]. Butyryl-[acp] + NAD+ <=> But-2-enoyl-[acyl-carrier protein] + NADH + H+ (R04429, EC 1.3.1.9). Catalysed by enoyl-[acyl-carrier protein] reductase I: LAJ19_13770. Alternatively: Butyryl-[acp] + NADP+ <=> But-2-enoyl-[acyl-carrier protein] + NADPH + H+ (R04430, EC 1.3.1.10). Catalysed by enoyl-[acyl-carrier protein] reductase I: LAJ19_13770.
Step 5: Butyryl-[acp] + Malonyl-[acyl-carrier protein] => 3-Oxohexanoyl-[acp]. Butyryl-[acp] + Malonyl-[acyl-carrier protein] <=> 3-Oxohexanoyl-[acp] + CO2 + Acyl-carrier protein (R04952, EC 2.3.1.179). Catalysed by 3-oxoacyl-[acyl-carrier-protein] synthase II: fabF.
Step 6: 3-Oxohexanoyl-[acp] => (3R)-3-Hydroxyhexanoyl-[acyl-carrier protein]. (3R)-3-Hydroxyhexanoyl-[acyl-carrier protein] + NADP+ <=> 3-Oxohexanoyl-[acp] + NADPH + H+ (R04953, EC 1.1.1.100). Catalysed by 3-oxoacyl-[acyl-carrier protein] reductase: tmpR, LAJ19_09975, fabG, LAJ19_14075, LAJ19_14365, LAJ19_17250.
Step 7: (3R)-3-Hydroxyhexanoyl-[acyl-carrier protein] => trans-Hex-2-enoyl-[acp]. (3R)-3-Hydroxyhexanoyl-[acyl-carrier protein] <=> trans-Hex-2-enoyl-[acp] + H2O (R04954, EC 4.2.1.59). Catalysed by 3-hydroxyacyl-[acyl-carrier-protein] dehydratase: fabZ.
Step 8: trans-Hex-2-enoyl-[acp] => Hexanoyl-[acp]. Hexanoyl-[acp] + NAD+ <=> trans-Hex-2-enoyl-[acp] + NADH + H+ (R04955, EC 1.3.1.9). Catalysed by enoyl-[acyl-carrier protein] reductase I: LAJ19_13770. Alternatively: Hexanoyl-[acp] + NADP+ <=> trans-Hex-2-enoyl-[acp] + NADPH + H+ (R04956, EC 1.3.1.10). Catalysed by enoyl-[acyl-carrier protein] reductase I: LAJ19_13770.
Step 9: Hexanoyl-[acp] + Malonyl-[acyl-carrier protein] => 3-Oxooctanoyl-[acp]. Hexanoyl-[acp] + Malonyl-[acyl-carrier protein] <=> 3-Oxooctanoyl-[acp] + CO2 + Acyl-carrier protein (R04957, EC 2.3.1.179). Catalysed by 3-oxoacyl-[acyl-carrier-protein] synthase II: fabF.
Step 10: 3-Oxooctanoyl-[acp] => (3R)-3-Hydroxyoctanoyl-[acyl-carrier protein]. (3R)-3-Hydroxyoctanoyl-[acyl-carrier protein] + NADP+ <=> 3-Oxooctanoyl-[acp] + NADPH + H+ (R04536, EC 1.1.1.100). Catalysed by 3-oxoacyl-[acyl-carrier protein] reductase: tmpR, LAJ19_09975, fabG, LAJ19_14075, LAJ19_14365, LAJ19_17250.
Step 11: (3R)-3-Hydroxyoctanoyl-[acyl-carrier protein] => trans-Oct-2-enoyl-[acp]. (3R)-3-Hydroxyoctanoyl-[acyl-carrier protein] <=> trans-Oct-2-enoyl-[acp] + H2O (R04537, EC 4.2.1.59). Catalysed by 3-hydroxyacyl-[acyl-carrier-protein] dehydratase: fabZ.
Step 12: trans-Oct-2-enoyl-[acp] => Octanoyl-[acp]. Octanoyl-[acp] + NAD+ <=> trans-Oct-2-enoyl-[acp] + NADH + H+ (R04958, EC 1.3.1.9). Catalysed by enoyl-[acyl-carrier protein] reductase I: LAJ19_13770. Alternatively: Octanoyl-[acp] + NADP+ <=> trans-Oct-2-enoyl-[acp] + NADPH + H+ (R04959, EC 1.3.1.10). Catalysed by enoyl-[acyl-carrier protein] reductase I: LAJ19_13770.
Step 13: Octanoyl-[acp] + Malonyl-[acyl-carrier protein] => 3-Oxodecanoyl-[acp]. Octanoyl-[acp] + Malonyl-[acyl-carrier protein] <=> 3-Oxodecanoyl-[acp] + CO2 + Acyl-carrier protein (R04960, EC 2.3.1.179). Catalysed by 3-oxoacyl-[acyl-carrier-protein] synthase II: fabF.
Step 14: 3-Oxodecanoyl-[acp] => (3R)-3-Hydroxydecanoyl-[acyl-carrier protein]. (3R)-3-Hydroxydecanoyl-[acyl-carrier protein] + NADP+ <=> 3-Oxodecanoyl-[acp] + NADPH (R04534, EC 1.1.1.100). Catalysed by 3-oxoacyl-[acyl-carrier protein] reductase: tmpR, LAJ19_09975, fabG, LAJ19_14075, LAJ19_14365, LAJ19_17250.
Step 15: (3R)-3-Hydroxydecanoyl-[acyl-carrier protein] => trans-Dec-2-enoyl-[acp]. (3R)-3-Hydroxydecanoyl-[acyl-carrier protein] <=> trans-Dec-2-enoyl-[acp] + H2O (R04535, EC 4.2.1.59). Catalysed by 3-hydroxyacyl-[acyl-carrier-protein] dehydratase: fabZ.
Step 16: trans-Dec-2-enoyl-[acp] => Decanoyl-[acp]. Decanoyl-[acp] + NAD+ <=> trans-Dec-2-enoyl-[acp] + NADH + H+ (R04961, EC 1.3.1.9). Catalysed by enoyl-[acyl-carrier protein] reductase I: LAJ19_13770. Alternatively: Decanoyl-[acp] + NADP+ <=> trans-Dec-2-enoyl-[acp] + NADPH + H+ (R04962, EC 1.3.1.10). Catalysed by enoyl-[acyl-carrier protein] reductase I: LAJ19_13770.
Step 17: Decanoyl-[acp] + Malonyl-[acyl-carrier protein] => 3-Oxododecanoyl-[acp]. Decanoyl-[acp] + Malonyl-[acyl-carrier protein] <=> 3-Oxododecanoyl-[acp] + CO2 + Acyl-carrier protein (R04963, EC 2.3.1.179). Catalysed by 3-oxoacyl-[acyl-carrier-protein] synthase II: fabF.
Step 18: 3-Oxododecanoyl-[acp] => (3R)-3-Hydroxydodecanoyl-[acyl-carrier protein]. (3R)-3-Hydroxydodecanoyl-[acyl-carrier protein] + NADP+ <=> 3-Oxododecanoyl-[acp] + NADPH + H+ (R04964, EC 1.1.1.100). Catalysed by 3-oxoacyl-[acyl-carrier protein] reductase: tmpR, LAJ19_09975, fabG, LAJ19_14075, LAJ19_14365, LAJ19_17250.
Step 19: (3R)-3-Hydroxydodecanoyl-[acyl-carrier protein] => trans-Dodec-2-enoyl-[acp]. (3R)-3-Hydroxydodecanoyl-[acyl-carrier protein] <=> trans-Dodec-2-enoyl-[acp] + H2O (R04965, EC 4.2.1.59). Catalysed by 3-hydroxyacyl-[acyl-carrier-protein] dehydratase: fabZ.
Step 20: trans-Dodec-2-enoyl-[acp] => Dodecanoyl-[acyl-carrier protein]. Dodecanoyl-[acyl-carrier protein] + NAD+ <=> trans-Dodec-2-enoyl-[acp] + NADH + H+ (R04724, EC 1.3.1.9). Catalysed by enoyl-[acyl-carrier protein] reductase I: LAJ19_13770. Alternatively: Dodecanoyl-[acyl-carrier protein] + NADP+ <=> trans-Dodec-2-enoyl-[acp] + NADPH + H+ (R04725, EC 1.3.1.10). Catalysed by enoyl-[acyl-carrier protein] reductase I: LAJ19_13770.
Step 21: Dodecanoyl-[acyl-carrier protein] + Malonyl-[acyl-carrier protein] => 3-Oxotetradecanoyl-[acp]. Dodecanoyl-[acyl-carrier protein] + Malonyl-[acyl-carrier protein] <=> 3-Oxotetradecanoyl-[acp] + CO2 + Acyl-carrier protein (R04726, EC 2.3.1.179). Catalysed by 3-oxoacyl-[acyl-carrier-protein] synthase II: fabF.
Step 22: 3-Oxotetradecanoyl-[acp] => (3R)-3-Hydroxytetradecanoyl-[acyl-carrier protein]. (3R)-3-Hydroxytetradecanoyl-[acyl-carrier protein] + NADP+ <=> 3-Oxotetradecanoyl-[acp] + NADPH + H+ (R04566, EC 1.1.1.100). Catalysed by 3-oxoacyl-[acyl-carrier protein] reductase: tmpR, LAJ19_09975, fabG, LAJ19_14075, LAJ19_14365, LAJ19_17250.
Step 23: (3R)-3-Hydroxytetradecanoyl-[acyl-carrier protein] => trans-Tetradec-2-enoyl-[acp]. (3R)-3-Hydroxytetradecanoyl-[acyl-carrier protein] <=> trans-Tetradec-2-enoyl-[acp] + H2O (R04568, EC 4.2.1.59). Catalysed by 3-hydroxyacyl-[acyl-carrier-protein] dehydratase: fabZ.
Step 24: trans-Tetradec-2-enoyl-[acp] => Tetradecanoyl-[acp]. Tetradecanoyl-[acp] + NAD+ <=> trans-Tetradec-2-enoyl-[acp] + NADH + H+ (R04966, EC 1.3.1.9). Catalysed by enoyl-[acyl-carrier protein] reductase I: LAJ19_13770. Alternatively: Tetradecanoyl-[acp] + NADP+ <=> trans-Tetradec-2-enoyl-[acp] + NADPH + H+ (R04967, EC 1.3.1.10). Catalysed by enoyl-[acyl-carrier protein] reductase I: LAJ19_13770.
Step 25: Tetradecanoyl-[acp] + Malonyl-[acyl-carrier protein] => 3-Oxohexadecanoyl-[acp]. Tetradecanoyl-[acp] + Malonyl-[acyl-carrier protein] <=> 3-Oxohexadecanoyl-[acp] + CO2 + Acyl-carrier protein (R04968, EC 2.3.1.179). Catalysed by 3-oxoacyl-[acyl-carrier-protein] synthase II: fabF.
Step 26: 3-Oxohexadecanoyl-[acp] => (3R)-3-Hydroxypalmitoyl-[acyl-carrier protein]. (3R)-3-Hydroxypalmitoyl-[acyl-carrier protein] + NADP+ <=> 3-Oxohexadecanoyl-[acp] + NADPH + H+ (R04543, EC 1.1.1.100). Catalysed by 3-oxoacyl-[acyl-carrier protein] reductase: tmpR, LAJ19_09975, fabG, LAJ19_14075, LAJ19_14365, LAJ19_17250.
Step 27: (3R)-3-Hydroxypalmitoyl-[acyl-carrier protein] => trans-Hexadec-2-enoyl-[acp]. (3R)-3-Hydroxypalmitoyl-[acyl-carrier protein] <=> trans-Hexadec-2-enoyl-[acp] + H2O (R04544, EC 4.2.1.59). Catalysed by 3-hydroxyacyl-[acyl-carrier-protein] dehydratase: fabZ.
Step 28: trans-Hexadec-2-enoyl-[acp] => Hexadecanoyl-[acp]. Hexadecanoyl-[acp] + NAD+ <=> trans-Hexadec-2-enoyl-[acp] + NADH + H+ (R04969, EC 1.3.1.9). Catalysed by enoyl-[acyl-carrier protein] reductase I: LAJ19_13770. Alternatively: Hexadecanoyl-[acp] + NADP+ <=> trans-Hexadec-2-enoyl-[acp] + NADPH + H+ (R04970, EC 1.3.1.10). Catalysed by enoyl-[acyl-carrier protein] reductase I: LAJ19_13770.

[Fatty acid biosynthesis, initiation (module M00082, complete in this genome)]
Step 1: Acetyl-CoA => Malonyl-CoA. ATP + Acetyl-CoA + HCO3- <=> ADP + Orthophosphate + Malonyl-CoA (R00742, EC 6.4.1.2). Catalysed by acetyl-CoA carboxylase, biotin carboxylase subunit: accC (LAJ19_01825); acetyl-CoA carboxylase carboxyl transferase subunit alpha: LAJ19_00520; acetyl-CoA carboxylase carboxyl transferase subunit beta: accD (LAJ19_00515); acetyl-CoA carboxylase biotin carboxyl carrier protein: accB (LAJ19_01830).
Step 2: Malonyl-CoA => Malonyl-[acyl-carrier protein]. Malonyl-CoA + Acyl-carrier protein <=> CoA + Malonyl-[acyl-carrier protein] (R01626, EC 2.3.1.39). Catalysed by [acyl-carrier-protein] S-malonyltransferase: fabD (LAJ19_10670).
Step 3: From the substrate of step 1: Acetyl-CoA => Acetyl-[acyl-carrier protein]. Reaction R01624. No gene is listed for this step.
Step 4: Acetyl-[acyl-carrier protein] + Malonyl-[acyl-carrier protein] => Acetoacetyl-[acp]. Reaction R04355 (fabF), as in step 1 of module M00083.
  Alternative to steps 3-4: Acetyl-CoA + Malonyl-[acyl-carrier protein] => Acetoacetyl-[acp]. Acetyl-CoA + Malonyl-[acyl-carrier protein] <=> Acetoacetyl-[acp] + CoA + CO2 (R10707, EC 2.3.1.180). Catalysed by 3-oxoacyl-[acyl-carrier-protein] synthase III: LAJ19_02785, LAJ19_10675.

[beta-Oxidation (module M00087, partly present)]
Step 1: Palmitoyl-CoA => trans-Hexadec-2-enoyl-CoA. Palmitoyl-CoA + FAD <=> trans-Hexadec-2-enoyl-CoA + FADH2 (R01279, EC 1.3.8.7). Catalysed by acyl-CoA dehydrogenase: LAJ19_05895, LAJ19_17225, LAJ19_18620.
Step 2: trans-Hexadec-2-enoyl-CoA <=> (S)-3-Hydroxyhexadecanoyl-CoA. Reaction R04738. No gene is listed for this step.
Step 3: (S)-3-Hydroxyhexadecanoyl-CoA <=> 3-Oxopalmitoyl-CoA. (S)-3-Hydroxyhexadecanoyl-CoA + NAD+ <=> 3-Oxopalmitoyl-CoA + NADH + H+ (R04737, EC 1.1.1.35). Catalysed by 3-hydroxyacyl-CoA dehydrogenase: LAJ19_07675, LAJ19_08945.
Step 4: 3-Oxopalmitoyl-CoA <=> Tetradecanoyl-CoA + Acetyl-CoA. Tetradecanoyl-CoA + Acetyl-CoA <=> CoA + 3-Oxopalmitoyl-CoA (R03991, EC 2.3.1.16). Catalysed by acetyl-CoA acyltransferase: LAJ19_07670, LAJ19_08935.
Step 5: Tetradecanoyl-CoA => trans-Tetradec-2-enoyl-CoA. Tetradecanoyl-CoA + FAD <=> trans-Tetradec-2-enoyl-CoA + FADH2 (R03990, EC 1.3.8.7). Catalysed by acyl-CoA dehydrogenase: LAJ19_05895, LAJ19_17225, LAJ19_18620.
Step 6: trans-Tetradec-2-enoyl-CoA <=> (S)-3-Hydroxytetradecanoyl-CoA. Reaction R04740. No gene is listed for this step.
Step 7: (S)-3-Hydroxytetradecanoyl-CoA <=> 3-Oxotetradecanoyl-CoA. (S)-3-Hydroxytetradecanoyl-CoA + NAD+ <=> 3-Oxotetradecanoyl-CoA + NADH (R04739, EC 1.1.1.35). Catalysed by 3-hydroxyacyl-CoA dehydrogenase: LAJ19_07675, LAJ19_08945.
Step 8: 3-Oxotetradecanoyl-CoA <=> Lauroyl-CoA + Acetyl-CoA. Lauroyl-CoA + Acetyl-CoA <=> CoA + 3-Oxotetradecanoyl-CoA (R03858, EC 2.3.1.16). Catalysed by acetyl-CoA acyltransferase: LAJ19_07670, LAJ19_08935.
Step 9: Lauroyl-CoA => 2-trans-Dodecenoyl-CoA. Lauroyl-CoA + FAD <=> 2-trans-Dodecenoyl-CoA + FADH2 (R03857, EC 1.3.8.7). Catalysed by acyl-CoA dehydrogenase: LAJ19_05895, LAJ19_17225, LAJ19_18620.
Step 10: 2-trans-Dodecenoyl-CoA <=> (S)-3-Hydroxydodecanoyl-CoA. Reaction R04170. No gene is listed for this step.
Step 11: (S)-3-Hydroxydodecanoyl-CoA <=> 3-Oxododecanoyl-CoA. (S)-3-Hydroxydodecanoyl-CoA + NAD+ <=> 3-Oxododecanoyl-CoA + NADH + H+ (R04741, EC 1.1.1.35). Catalysed by 3-hydroxyacyl-CoA dehydrogenase: LAJ19_07675, LAJ19_08945.
Step 12: 3-Oxododecanoyl-CoA <=> Decanoyl-CoA + Acetyl-CoA. Decanoyl-CoA + Acetyl-CoA <=> CoA + 3-Oxododecanoyl-CoA (R04742, EC 2.3.1.16). Catalysed by acetyl-CoA acyltransferase: LAJ19_07670, LAJ19_08935.
Step 13: Decanoyl-CoA => trans-Dec-2-enoyl-CoA. Decanoyl-CoA + FAD <=> trans-Dec-2-enoyl-CoA + FADH2 (R04754, EC 1.3.8.7). Catalysed by acyl-CoA dehydrogenase: LAJ19_05895, LAJ19_17225, LAJ19_18620.
Step 14: trans-Dec-2-enoyl-CoA <=> (S)-Hydroxydecanoyl-CoA. Reaction R04744. No gene is listed for this step.
Step 15: (S)-Hydroxydecanoyl-CoA <=> 3-Oxodecanoyl-CoA. (S)-Hydroxydecanoyl-CoA + NAD+ <=> 3-Oxodecanoyl-CoA + NADH + H+ (R04743, EC 1.1.1.35). Catalysed by 3-hydroxyacyl-CoA dehydrogenase: LAJ19_07675, LAJ19_08945.
Step 16: 3-Oxodecanoyl-CoA <=> Octanoyl-CoA + Acetyl-CoA. Octanoyl-CoA + Acetyl-CoA <=> CoA + 3-Oxodecanoyl-CoA (R03778, EC 2.3.1.16). Catalysed by acetyl-CoA acyltransferase: LAJ19_07670, LAJ19_08935.
Step 17: Octanoyl-CoA => trans-Oct-2-enoyl-CoA. Octanoyl-CoA + FAD <=> trans-Oct-2-enoyl-CoA + FADH2 (R03777, EC 1.3.8.7). Catalysed by acyl-CoA dehydrogenase: LAJ19_05895, LAJ19_17225, LAJ19_18620.
Step 18: trans-Oct-2-enoyl-CoA <=> (S)-3-Hydroxyoctanoyl-CoA. Reaction R04746. No gene is listed for this step.
Step 19: (S)-3-Hydroxyoctanoyl-CoA <=> 3-Oxooctanoyl-CoA. (S)-3-Hydroxyoctanoyl-CoA + NAD+ <=> 3-Oxooctanoyl-CoA + NADH + H+ (R04745, EC 1.1.1.35). Catalysed by 3-hydroxyacyl-CoA dehydrogenase: LAJ19_07675, LAJ19_08945.
Step 20: 3-Oxooctanoyl-CoA <=> Hexanoyl-CoA + Acetyl-CoA. Hexanoyl-CoA + Acetyl-CoA <=> CoA + 3-Oxooctanoyl-CoA (R04747, EC 2.3.1.16). Catalysed by acetyl-CoA acyltransferase: LAJ19_07670, LAJ19_08935.
Step 21: Hexanoyl-CoA => trans-Hex-2-enoyl-CoA. Hexanoyl-CoA + FAD <=> trans-Hex-2-enoyl-CoA + FADH2 (R04751, EC 1.3.8.7). Catalysed by acyl-CoA dehydrogenase: LAJ19_05895, LAJ19_17225, LAJ19_18620.
Step 22: trans-Hex-2-enoyl-CoA <=> (S)-Hydroxyhexanoyl-CoA. Reaction R04749. No gene is listed for this step.
Step 23: (S)-Hydroxyhexanoyl-CoA <=> 3-Oxohexanoyl-CoA. (S)-Hydroxyhexanoyl-CoA + NAD+ <=> 3-Oxohexanoyl-CoA + NADH + H+ (R04748, EC 1.1.1.35). Catalysed by 3-hydroxyacyl-CoA dehydrogenase: LAJ19_07675, LAJ19_08945.
Step 24: 3-Oxohexanoyl-CoA <=> Butanoyl-CoA + Acetyl-CoA. Acetyl-CoA + Butanoyl-CoA <=> CoA + 3-Oxohexanoyl-CoA (R01177, EC 2.3.1.16, 2.3.1.9). Catalysed by acetyl-CoA C-acetyltransferase: LAJ19_04595, LAJ19_07670, LAJ19_09820; acetyl-CoA acyltransferase: LAJ19_07670, LAJ19_08935.
Step 25: Butanoyl-CoA <=> Crotonoyl-CoA. Butanoyl-CoA + FAD <=> FADH2 + Crotonoyl-CoA (R01175, EC 1.3.8.7). Catalysed by acyl-CoA dehydrogenase: LAJ19_05895, LAJ19_17225, LAJ19_18620.
Step 26: Crotonoyl-CoA <=> (S)-3-Hydroxybutanoyl-CoA. Reaction R03026. No gene is listed for this step.
Step 27: (S)-3-Hydroxybutanoyl-CoA <=> Acetoacetyl-CoA. (S)-3-Hydroxybutanoyl-CoA + NAD+ <=> Acetoacetyl-CoA + NADH + H+ (R01975, EC 1.1.1.35). Catalysed by 3-hydroxyacyl-CoA dehydrogenase: LAJ19_07675, LAJ19_08945.
Step 28: Acetoacetyl-CoA <=> Acetyl-CoA. 2 Acetyl-CoA <=> CoA + Acetoacetyl-CoA (R00238, EC 2.3.1.16, 2.3.1.9). Catalysed by acetyl-CoA C-acetyltransferase: LAJ19_04595, LAJ19_07670, LAJ19_09820; acetyl-CoA acyltransferase: LAJ19_07670, LAJ19_08935.

[Further reactions]
  Hexadecanoic acid => Palmitoyl-CoA. ATP + Hexadecanoic acid + CoA <=> AMP + Palmitoyl-CoA + Diphosphate (R01280, EC 6.2.1.3). Catalysed by long-chain-fatty-acid---CoA ligase: LAJ19_08855, LAJ19_15520.
  Hexadecanoyl-[acp] => 3-Oxostearoyl-[acp]. Hexadecanoyl-[acp] + Malonyl-[acyl-carrier protein] <=> 3-Oxostearoyl-[acp] + Acyl-carrier protein + CO2 (R07762, EC 2.3.1.179). Catalysed by 3-oxoacyl-[acyl-carrier-protein] synthase II: fabF.
  3-Oxostearoyl-[acp] => (3R)-3-Hydroxyoctadecanoyl-[acyl-carrier protein]. 3-Oxostearoyl-[acp] + NADPH + H+ <=> (3R)-3-Hydroxyoctadecanoyl-[acyl-carrier protein] + NADP+ (R07763, EC 1.1.1.100). Catalysed by 3-oxoacyl-[acyl-carrier protein] reductase: tmpR, LAJ19_09975, fabG, LAJ19_14075, LAJ19_14365, LAJ19_17250.
  (3R)-3-Hydroxyoctadecanoyl-[acyl-carrier protein] => (2E)-Octadecenoyl-[acp]. (3R)-3-Hydroxyoctadecanoyl-[acyl-carrier protein] <=> (2E)-Octadecenoyl-[acp] + H2O (R07764, EC 2.3.1.-, 4.2.1.-). Catalysed by 3-hydroxyacyl-[acyl-carrier-protein] dehydratase: fabZ.
  (2E)-Octadecenoyl-[acp] => Octadecanoyl-[acyl-carrier protein]. (2E)-Octadecenoyl-[acp] + NADH + H+ <=> Octadecanoyl-[acyl-carrier protein] + NAD+ (R07765, EC 1.3.1.9). Catalysed by enoyl-[acyl-carrier protein] reductase I: LAJ19_13770.
  Links Octadecanoyl-[acyl-carrier protein] and Oleoyl-[acyl-carrier protein]. Octadecanoyl-[acyl-carrier protein] + 2 Reduced ferredoxin + Oxygen + 2 H+ <=> Oleoyl-[acyl-carrier protein] + 2 Oxidized ferredoxin + 2 H2O (R03370, EC 1.14.19.2). Catalysed by acyl-[acyl-carrier protein] desaturase: LAJ19_10980.

[Modules complete in this genome]
  beta-Oxidation, acyl-CoA synthesis (M00086)
  Fatty acid biosynthesis, initiation (M00082)
  Fatty acid biosynthesis, elongation (M00083)
